# Peptidoglycan biosynthesis - Burkholderia sp. KJ006
KEGG pathway buk00550
Organism: Burkholderia sp. KJ006 (Prokaryotes > Bacteria > Betaproteobacteria > Burkholderia)
The steps and any description are KEGG's general ones. This genome's genes are matched to them by orthology.
Class: Metabolism > Glycan biosynthesis and metabolism

[Reactions]
* UDP-N-acetyl-alpha-D-glucosamine => UDP-N-acetyl-3-(1-carboxyvinyl)-D-glucosamine. Phosphoenolpyruvate + UDP-N-acetyl-alpha-D-glucosamine <=> UDP-N-acetyl-3-(1-carboxyvinyl)-D-glucosamine + Orthophosphate (R00660, EC 2.5.1.7). Catalysed by UDP-N-acetylglucosamine 1-carboxyvinyltransferase: MYA_0342, MYA_4296.
* UDP-N-acetyl-3-(1-carboxyvinyl)-D-glucosamine => UDP-N-acetylmuramate. UDP-N-acetylmuramate + NAD+ <=> UDP-N-acetyl-3-(1-carboxyvinyl)-D-glucosamine + NADH + H+ (R03191, EC 1.3.1.98). Catalysed by UDP-N-acetylmuramate dehydrogenase: MYA_2319.
* UDP-N-acetylmuramate => UDP-N-acetylmuramoyl-L-alanine. ATP + UDP-N-acetylmuramate + L-Alanine <=> ADP + Orthophosphate + UDP-N-acetylmuramoyl-L-alanine (R03193, EC 6.3.2.8). Catalysed by UDP-N-acetylmuramate--alanine ligase: MYA_0472.
* UDP-N-acetylmuramoyl-L-alanine => UDP-N-acetylmuramoyl-L-alanyl-D-glutamate. ATP + UDP-N-acetylmuramoyl-L-alanine + D-Glutamate <=> ADP + Orthophosphate + UDP-N-acetylmuramoyl-L-alanyl-D-glutamate (R02783, EC 6.3.2.9). Catalysed by UDP-N-acetylmuramoylalanine--D-glutamate ligase: MYA_0469.
* UDP-N-acetylmuramoyl-L-alanyl-gamma-D-glutamyl-L-lysine + D-Alanyl-D-alanine => UDPMurNAc(oyl-L-Ala-D-gamma-Glu-L-Lys-D-Ala-D-Ala). ATP + UDP-N-acetylmuramoyl-L-alanyl-gamma-D-glutamyl-L-lysine + D-Alanyl-D-alanine <=> ADP + Orthophosphate + UDPMurNAc(oyl-L-Ala-D-gamma-Glu-L-Lys-D-Ala-D-Ala) (R04573, EC 6.3.2.10). Catalysed by UDP-N-acetylmuramoyl-tripeptide--D-alanyl-D-alanine ligase: MYA_0467.
* UDPMurNAc(oyl-L-Ala-D-gamma-Glu-L-Lys-D-Ala-D-Ala) + di-trans,poly-cis-Undecaprenyl phosphate => MurAc(oyl-L-Ala-D-gamma-Glu-L-Lys-D-Ala-D-Ala)-diphospho-undecaprenol. UDPMurNAc(oyl-L-Ala-D-gamma-Glu-L-Lys-D-Ala-D-Ala) + di-trans,poly-cis-Undecaprenyl phosphate <=> UMP + MurAc(oyl-L-Ala-D-gamma-Glu-L-Lys-D-Ala-D-Ala)-diphospho-undecaprenol (R05629, EC 2.7.8.13). Catalysed by phospho-N-acetylmuramoyl-pentapeptide-transferase: MYA_0468.
* MurAc(oyl-L-Ala-D-gamma-Glu-L-Lys-D-Ala-D-Ala)-diphospho-undecaprenol => Undecaprenyl-diphospho-N-acetylmuramoyl-(N-acetylglucosamine)-L-alanyl-gamma-D-glutamyl-L-lysyl-D-alanyl-D-alanine. MurAc(oyl-L-Ala-D-gamma-Glu-L-Lys-D-Ala-D-Ala)-diphospho-undecaprenol + UDP-N-acetyl-alpha-D-glucosamine <=> Undecaprenyl-diphospho-N-acetylmuramoyl-(N-acetylglucosamine)-L-alanyl-gamma-D-glutamyl-L-lysyl-D-alanyl-D-alanine + UDP (R05662, EC 2.4.1.227). Catalysed by UDP-N-acetylglucosamine--N-acetylmuramyl-(pentapeptide) pyrophosphoryl-undecaprenol N-acetylglucosamine transferase: MYA_0471.
* UDP-N-acetylmuramoyl-L-alanyl-D-glutamate => UDP-N-acetylmuramoyl-L-alanyl-gamma-D-glutamyl-meso-2,6-diaminopimelate. ATP + UDP-N-acetylmuramoyl-L-alanyl-D-glutamate + meso-2,6-Diaminoheptanedioate <=> ADP + Orthophosphate + UDP-N-acetylmuramoyl-L-alanyl-gamma-D-glutamyl-meso-2,6-diaminopimelate (R02788, EC 6.3.2.13). Catalysed by UDP-N-acetylmuramoyl-L-alanyl-D-glutamate--2,6-diaminopimelate ligase: MYA_0466.
* UDP-N-acetylmuramoyl-L-alanyl-gamma-D-glutamyl-meso-2,6-diaminopimelate + D-Alanyl-D-alanine => UDP-N-acetylmuramoyl-L-alanyl-D-glutamyl-6-carboxy-L-lysyl-D-alanyl-D-alanine. ATP + UDP-N-acetylmuramoyl-L-alanyl-gamma-D-glutamyl-meso-2,6-diaminopimelate + D-Alanyl-D-alanine <=> ADP + Orthophosphate + UDP-N-acetylmuramoyl-L-alanyl-D-glutamyl-6-carboxy-L-lysyl-D-alanyl-D-alanine (R04617, EC 6.3.2.10). Catalysed by UDP-N-acetylmuramoyl-tripeptide--D-alanyl-D-alanine ligase: MYA_0467.
* UDP-N-acetylmuramoyl-L-alanyl-D-glutamyl-6-carboxy-L-lysyl-D-alanyl-D-alanine + di-trans,poly-cis-Undecaprenyl phosphate => Undecaprenyl-diphospho-N-acetylmuramoyl-L-alanyl-D-glutamyl-meso-2,6-diaminopimeloyl-D-alanyl-D-alanine. UDP-N-acetylmuramoyl-L-alanyl-D-glutamyl-6-carboxy-L-lysyl-D-alanyl-D-alanine + di-trans,poly-cis-Undecaprenyl phosphate <=> UMP + Undecaprenyl-diphospho-N-acetylmuramoyl-L-alanyl-D-glutamyl-meso-2,6-diaminopimeloyl-D-alanyl-D-alanine (R05630, EC 2.7.8.13). Catalysed by phospho-N-acetylmuramoyl-pentapeptide-transferase: MYA_0468.
* Undecaprenyl-diphospho-N-acetylmuramoyl-L-alanyl-D-glutamyl-meso-2,6-diaminopimeloyl-D-alanyl-D-alanine => Undecaprenyl-diphospho-N-acetylmuramoyl-(N-acetylglucosamine)-L-alanyl-D-glutamyl-meso-2,6-diaminopimeloyl-D-alanyl-D-alanine. Undecaprenyl-diphospho-N-acetylmuramoyl-L-alanyl-D-glutamyl-meso-2,6-diaminopimeloyl-D-alanyl-D-alanine + UDP-N-acetyl-alpha-D-glucosamine <=> Undecaprenyl-diphospho-N-acetylmuramoyl-(N-acetylglucosamine)-L-alanyl-D-glutamyl-meso-2,6-diaminopimeloyl-D-alanyl-D-alanine + UDP (R05032, EC 2.4.1.227). Catalysed by UDP-N-acetylglucosamine--N-acetylmuramyl-(pentapeptide) pyrophosphoryl-undecaprenol N-acetylglucosamine transferase: MYA_0471.
* UDP-N-acetyl-3-(1-carboxyvinyl)-D-glucosamine => UDP-N-acetylmuramate. UDP-N-acetylmuramate + NADP+ <=> UDP-N-acetyl-3-(1-carboxyvinyl)-D-glucosamine + NADPH + H+ (R03192, EC 1.3.1.98). Catalysed by UDP-N-acetylmuramate dehydrogenase: MYA_2319.
* D-Alanine <=> D-Alanyl-D-alanine. ATP + 2 D-Alanine <=> ADP + Orthophosphate + D-Alanyl-D-alanine (R01150, EC 6.3.2.4). Catalysed by D-alanine-D-alanine ligase: MYA_0473.
* trans,trans-Farnesyl diphosphate => di-trans,poly-cis-Undecaprenyl diphosphate. trans,trans-Farnesyl diphosphate + 8 Isopentenyl diphosphate <=> di-trans,poly-cis-Undecaprenyl diphosphate + 8 Diphosphate (R06447, EC 2.5.1.31). Catalysed by undecaprenyl diphosphate synthase: MYA_1799.
* di-trans,poly-cis-Undecaprenyl diphosphate => di-trans,poly-cis-Undecaprenyl phosphate. di-trans,poly-cis-Undecaprenyl diphosphate + H2O <=> di-trans,poly-cis-Undecaprenyl phosphate + Orthophosphate (R05627, EC 3.6.1.27). Catalysed by undecaprenyl-diphosphatase: MYA_1198, MYA_0811; undecaprenyl-diphosphatase: MYA_3433.

[Other genes on the map]
* MYA_0529: Monofunctional biosynthetic peptidoglycan transglycosylase [K03814; EC 2.4.99.28]
* MYA_0308: Multimodular transpeptidase-transglycosylase [K05366; EC 2.4.99.28, 3.4.16.4]
* MYA_4325: Multimodular transpeptidase-transglycosylase [K05366; EC 2.4.99.28, 3.4.16.4]
* MYA_3142: Multimodular transpeptidase-transglycosylase [K05366; EC 2.4.99.28, 3.4.16.4]
* MYA_1747: Multimodular transpeptidase-transglycosylase [K05366; EC 2.4.99.28, 3.4.16.4]
* MYA_4127: Multimodular transpeptidase-transglycosylase [K05367; EC 2.4.99.28]
* MYA_2875: Penicillin-binding protein 2 (PBP-2) [K05515; EC 3.4.16.4]
* MYA_0465: Cell division protein FtsI [K03587; EC 3.4.16.4]
* MYA_4424: Cell division protein Ft [K03587; EC 3.4.16.4]
* MYA_2651: D-alanyl-D-alanine carboxypeptidase [K07258; EC 3.4.16.4]
* MYA_2383: D-alanyl-D-alanine carboxypeptidase [K07259; EC 3.4.16.4, 3.4.21.-]
